One subsystem of AGORA2 Lactobacillus plantarum subsp plantarum P 8, a genome-scale metabolic model of Lactobacillus plantarum subsp plantarum P 8, version 2.01: 13 reactions and 18 genes.
Reactions are grouped by the subsystem they have in other AGORA2 strains.

reaction | equation | compartment | EC | gene rule | PMID
D-Arabinonate hydro-lyase | D-Arabinonate ⇌ 2-Dehydro-3-deoxy-D-xylonate + H2O | cytoplasm | - | WP_041142926.1 or WP_003646331.1 | -
L-arabinitol:NADP oxidoreductase | L-arabinitol + NADP+ ⇌ L-arabinose + H+ + NADPH | cytoplasm | 1.1.1.21 | LBP_RS13400 or LBP_RS00930 or LBP_RS00545 | -
L-arabinose isomerase | L-arabinose ⇌ L-Ribulose | cytoplasm | 5.3.1.4 | WP_015640662.1 or LBP_RS09600 | -
2-dehydro-3-deoxygluconokinase | 2-Dehydro-3-deoxy-D-gluconate + ATP → 2-Dehydro-3-deoxy-D-gluconate 6-phosphate + ADP + H+ | cytoplasm | 2.7.1.178, 2.7.1.45 | LBP_RS00450 | -
D ribose aldose ketose isomerase | D-ribose ⇌ D-ribulose | cytoplasm | - | LBP_RS06175 | -
GDP-L-galactose phosphorylase | phosphate + GDP-L-galactose ⇌ D-galactopyranose 1-phosphate + GDP + H+ | cytoplasm | - | WP_003645014.1 | -
ATP:D-galacturonate 1-phosphotransferase | ATP + D-Galacturonate ⇌ ADP + D-Galacturonate 1-phosphate | cytoplasm | - | udk [WP_003640313.1] | -
D-Ribitol-5-phosphate:NAD+ 2-oxidoreductase | NAD+ + D Ribitol 5 phosphate ⇌ 2 H+ + NADH + D-ribulose 5-phosphate(2-) | cytoplasm | - | WP_003645041.1 | -
D-Ribitol-5-phosphate:NADP+ 2-oxidoreductase | NADP+ + D Ribitol 5 phosphate ⇌ 2 H+ + NADPH + D-ribulose 5-phosphate(2-) | cytoplasm | - | WP_003645041.1 | -
L-ribulose-5-phosphate 3-epimerase | L-Ribulose 5-phosphate ⇌ L-Xylulose 5-phosphate | cytoplasm | - | 767468.48.1236_38.peg | -
Rhamnulose-1-phosphate aldolase (xylulose-1-phosphate) | L-Xylulose 1-phosphate → Dihydroxyacetone phosphate + glycolaldehyde | cytoplasm | 4.1.2.19 | LBP_RS13985 or LBP_RS10625 | -
UDP galactose:undecaprenyl-phosphate galactose phosphotransferase | Undecaprenyl phosphate + UDP-D-galactose(2-) ⇌ alpha-D-Galactosyl-diphosphoundecaprenol + UMP | cytoplasm | - | LBP_RS08300 | -
xylose isomerase | aldehydo-D-xylose ⇌ D-xylulose | cytoplasm | 5.3.1.5 | LBP_RS10085 or C7M33_RS01700 [WP_003642759.1] | -

Genes: WP_041142926.1, WP_003646331.1, LBP_RS13400, LBP_RS00930, LBP_RS00545, WP_015640662.1, LBP_RS09600, LBP_RS00450, LBP_RS06175, WP_003645014.1, udk, WP_003645041.1, 767468.48.1236_38.peg, LBP_RS13985, LBP_RS10625, LBP_RS08300, LBP_RS10085, C7M33_RS01700

Subsystem: Pentose and glucuronate interconversions